One subsystem of Path2Models BMID000000142674, a genome-scale metabolic model of Acinetobacter baumannii TYTH-1: 7 reactions and 5 genes.
The model assigns no subsystems; reactions are grouped by the KEGG pathway of their KEGG reaction, so a group may be only a fragment of its pathway. Arrows are two-way because the pipeline did not curate directions.

1. ATP:(R)-glycerate 3-phosphotransferase, EC 2.7.1.31
   H(+) + 3-phospho-D-glycerate + ADP <=> D-glycerate + ATP  (intracellular)
   Genes: M3Q_3118
   KEGG R01514

2. acyl-CoA:1-acyl-sn-glycerol-3-phosphate 2-O-acyltransferase, EC 2.3.1.51
   a 1,2-diacylglycerol-3-phosphate + CoA <=> 1-acyl-sn-glycerol 3-phosphate + acyl-CoA  (intracellular)
   Genes: M3Q_3424
   KEGG R02241

3. acyl-CoA:sn-glycerol-3-phosphate 1-O-acyltransferase, EC 2.3.1.15
   CoA + 1-acyl-sn-glycerol 3-phosphate <=> acyl-CoA + sn-glycerol 3-phosphate(2-)  (intracellular)
   Genes: M3Q_3521
   KEGG R00851

4. ATP:glycerol 3-phosphotransferase, EC 2.7.1.30
   H(+) + sn-glycerol 3-phosphate(2-) + ADP <=> ATP + alditol  (intracellular)
   Genes: M3Q_3146
   KEGG R00847

5. sn-glycerol-3-phosphate phosphohydrolase, EC 3.1.3.21
   H2O + sn-glycerol 3-phosphate(2-) <=> alditol + phosphate  (intracellular)
   Genes: M3Q_3146
   KEGG R00841

6. ATP:1,2-diacylglycerol 3-phosphotransferase, EC 2.7.1.107
   H(+) + a 1,2-diacylglycerol-3-phosphate + ADP <=> ATP + 1,2-diacyl-sn-glycerol  (intracellular)
   Genes: M3Q_3138
   KEGG R02240

7. 1,2-diacyl-sn-glycerol 3-phosphate phosphohydrolase, EC 3.1.3.4, 3.1.3.81
   1,2-diacyl-sn-glycerol + phosphate <=> a 1,2-diacylglycerol-3-phosphate + H2O  (intracellular)
   Genes: M3Q_3138
   KEGG R02239

Subsystem: Glycerolipid metabolism